1080_or_mb1_mdr_rdr_dp_mb2_lib_bz_fix (JorgeAEP/JorgeEspejel_MasterThesis): Lysine metabolism
Organism: an organism or community that the file does not name
12 reactions and 9 genes.
The model file names no subsystems; reactions are grouped by the subsystem or pathway that their identifiers have in BiGG, VMH, KEGG or MetaCyc, so a group may be only a fragment of its pathway.

1. D Amino acid dehydrogenase
   FAD + H2O + D-Lysine => FADH2 + Ammonium + 6-Amino-2-oxohexanoate  (cytosol)
   Genes: NOCFIE_01666

2. PPD2CSPp spontaneous cyclization reaction
   6-Amino-2-oxohexanoate => Delta1-Piperideine-2-carboxylate + H2O  (cytosol)
   Genes: none (spontaneous)

3. L PipecolateNADP 2 oxidoreductase, EC 1.5.1.1, 1.5.1.21, 1.5.1.25
   Delta1-Piperideine-2-carboxylate + H+ + NADPH => L-pipecolic acid; piperidine-2-carboxylic acid + NADP+  (cytosol)

4. L Pipecolateoxygen 1 6 oxidoreductase, EC 1.5.3.7
   L-pipecolic acid; piperidine-2-carboxylic acid + O2 => Hydrogen peroxide + H+ + 2,3,4,5-Tetrahydropyridine-2-carboxylate  (cytosol)
   Genes: NOCFIE_03923

5. AAPSAS, EC 1.2.1.31, 1.4.1.18
   H2O + H+ + 2,3,4,5-Tetrahydropyridine-2-carboxylate <=> L 2 Aminoadipate 6 semialdehyde  (cytosol)
   Genes: none (spontaneous)

6. L-aminoadipate-semialdehyde dehydrogenase (NADH), EC 1.2.1.31
   L 2 Aminoadipate 6 semialdehyde + H2O + NAD+ => L 2 Aminoadipate + 2 H+ + NADH  (cytosol)

7. 2 aminoadipate transaminase, EC 2.6.1.39
   2 Oxoadipate + L-Glutamate <=> L 2 Aminoadipate + 2-Oxoglutarate  (cytosol)
   Genes: NOCFIE_00392

8. 5-aminopentanoate:2-oxoglutarate aminotransferase, EC 2.6.1.48
   5-Aminopentanoate + 2-Oxoglutarate <=> L-Glutamate + 5-Oxopentanoate  (cytosol)
   Genes: NOCFIE_03157

9. Glutarate-semialdehyde:NAD+ oxidoreductase, EC 1.2.1.20
   H2O + NAD+ + 5-Oxopentanoate <=> Glutarate + 2 H+ + NADH  (cytosol)
   Genes: NOCFIE_01435 or NOCFIE_01568

10. Glutaryl-CoA synthetase, EC 6.2.1.6
   ATP + CoA + Glutarate => ADP + Glutaryl-CoA mitochondria + Phosphate  (cytosol)
   Genes: NOCFIE_03342

11. Glutaryl CoAdihydrolipoamide S succinyltransferase, EC 2.3.1.61
   S-Glutaryldihydrolipoamide + CoA <=> Dihydrolipoamide + Glutaryl-CoA mitochondria  (cytosol)
   Genes: NOCFIE_03343 or NOCFIE_03344

12. Glutaryl-CoA dehydrogenase (citosol), EC 1.3.8.6, 1.3.99.7
   FAD + H+ + Glutaryl-CoA mitochondria => Crotonoyl-CoA + CO2 + FADH2  (cytosol)